iEco1301_UTI89 (laurashub/BMI206IndividualProject): Amino acid metabolism
Organism: an organism or community that the file does not name
4 reactions and 6 genes.

reaction | equation | compartment | EC | gene rule | PMID
r_FMETDF: formylmethionine deformylase | Unnamed4 + H2O => Formate + L-Methionine | cytosol | - | UTI89_C3770 | -
r_LYSAM: lysine 2,3-aminomutase | L-Lysine <=> Unnamed2 | cytosol | - | UTI89_C4784 | -
r_SELRED: selenate reductase | H+ + selenate => H2O + selenite | cytosol | - | UTI89_C3298 and UTI89_C3300 and UTI89_C3302 | -
r_UNK4: 2-keto-4-methylthiobutyrate transamination | 2-keto-4-methylthiobutyrate + L-Glutamine + H+ + NADH => L-Glutamate + L-Methionine + NAD+ | cytosol | - | UTI89_C2749 | -

Genes: UTI89_C3770, UTI89_C4784, UTI89_C3298, UTI89_C3300, UTI89_C3302, UTI89_C2749